Cardiolipin Biosynthesis CL(16:0/16:0/18:3(6Z,9Z,12Z)/18:3(9Z,12Z,15Z)) (SMP0083427, PW084445)

Organism: Caenorhabditis elegans
Category: Metabolic

Summary
Cardiolipin (CL) is an important component of the inner mitochondrial membrane where it constitutes about 20% of the total lipid composition. It is essential for the optimal function of numerous enzymes that are involved in mitochondrial energy metabolism (Wikipedia). Cardiolipin biosynthesis occurs mainly in the mitochondria, but there also exists an alternative synthesis route for CDP-diacylglycerol that takes place in the endoplasmic reticulum. This second route may supplement this pathway. All membrane-localized enzymes are coloured dark green in the image. First, dihydroxyacetone phosphate (or glycerone phosphate) from glycolysis is used by the cytosolic enzyme glycerol-3-phosphate dehydrogenase [NAD(+)] to synthesize sn-glycerol 3-phosphate. Second, the mitochondrial outer membrane enzyme glycerol-3-phosphate acyltransferase esterifies an acyl-group to the sn-1 position of sn-glycerol 3-phosphate to form 1-acyl-sn-glycerol 3-phosphate (lysophosphatidic acid or LPA). Third, the enzyme 1-acyl-sn-glycerol-3-phosphate acyltransferase converts LPA into phosphatidic acid (PA or 1,2-diacyl-sn-glycerol 3-phosphate) by esterifying an acyl-group to the sn-2 position of the glycerol backbone. PA is then transferred to the inner mitochondrial membrane to continue cardiolipin synthesis. Fourth, magnesium-dependent phosphatidate cytidylyltransferase catalyzes the conversion of PA into CDP-diacylglycerol. Fifth, CDP-diacylglycerol--glycerol-3-phosphate 3-phosphatidyltransferase synthesizes phosphatidylglycerophosphate (PGP). Sixth, phosphatidylglycerophosphatase and protein-tyrosine phosphatase dephosphorylates PGP to form phosphatidylglycerol (PG). Last, cardiolipin synthase catalyzes the synthesis of cardiolipin by transferring a phosphatidyl group from a second CDP-diacylglycerol to PG.

Proteins
Probable glycerol-3-phosphate dehydrogenase 2 (gpdh-2, P34517); Probable cardiolipin synthase (CMP-forming) (crls-1, O01916); Uncharacterized protein (F13D11.3, Q19388); CDP-diacylglycerol--glycerol-3-phosphate 3-phosphatidyltransferase (pgs-1, Q9BL79); Phosphatidate cytidylyltransferase (cdgs-1, P53439); Putative 1-acyl-sn-glycerol-3-phosphate acyltransferase acl-1 (acl-1, Q93841); Probable glycerol-3-phosphate acyltransferase, mitochondrial (acl-6, Q22949)

Metabolites
CDP-DG(16:0/16:0); CDP-DG(18:3(6Z,9Z,12Z)/18:3(9Z,12Z,15Z)); CL(16:0/16:0/18:3(6Z,9Z,12Z)/18:3(9Z,12Z,15Z)); Coenzyme A; Cytidine monophosphate; Cytidine triphosphate; Dihydroxyacetone phosphate; Glycerol 3-phosphate; Hydrogen Ion; LPA(16:0/0:0); NAD; NADH; PA(16:0/16:0); PG(16:0/16:0); PGP(16:0/16:0); Palmityl-CoA; Phosphate; Pyrophosphate; Water

Steps
1. NADH + Dihydroxyacetone phosphate + Hydrogen Ion => NAD + Glycerol 3-phosphate; catalysed by Glycerol-3-phosphate dehydrogenase [NAD(+)], cytoplasmic (gpdh-2)
2. Palmityl-CoA + Glycerol 3-phosphate => Coenzyme A + LPA(16:0/0:0); catalysed by Probable glycerol-3-phosphate acyltransferase, mitochondrial (acl-6)
3. Palmityl-CoA + LPA(16:0/0:0) => Coenzyme A + PA(16:0/16:0); catalysed by Putative 1-acyl-sn-glycerol-3-phosphate acyltransferase acl-1 (acl-1)
4. Transport: PA(16:0/16:0) [Mitochondrial Outer Membrane] => PA(16:0/16:0) [Mitochondrial Inner Membrane]
5. Cytidine triphosphate + PA(16:0/16:0) => Pyrophosphate + CDP-DG(16:0/16:0); catalysed by Phosphatidate cytidylyltransferase (cdgs-1); EC 2.7.7.41
6. Glycerol 3-phosphate + CDP-DG(16:0/16:0) => Cytidine monophosphate + PGP(16:0/16:0); catalysed by CDP-diacylglycerol--glycerol-3-phosphate 3-phosphatidyltransferase (pgs-1); EC 2.7.8.5
7. Water + PGP(16:0/16:0) => PG(16:0/16:0) + Phosphate; catalysed by Uncharacterized protein (F13D11.3)
8. CDP-DG(18:3(6Z,9Z,12Z)/18:3(9Z,12Z,15Z)) + PG(16:0/16:0) => Cytidine monophosphate + CL(16:0/16:0/18:3(6Z,9Z,12Z)/18:3(9Z,12Z,15Z)); catalysed by Probable cardiolipin synthase (CMP-forming) (crls-1)

Linked pathways
Glycolysis via Dihydroxyacetone phosphate